# Nucleotide metabolism - Hydrogenophaga pseudoflava
KEGG pathway hpse01232
Organism: Hydrogenophaga pseudoflava (Prokaryotes > Bacteria > Betaproteobacteria > Hydrogenophaga)
Genes are placed on KEGG's reference pathway by orthology. The organism may not use every step.
Class: Pathway map

Deoxyribonucleotide biosynthesis, ADP/GDP/CDP/UDP => dATP/dGTP/dCTP/dUTP (module M00053, complete in this genome):
1. ADP => dADP. dADP + Thioredoxin disulfide + H2O <=> Thioredoxin + ADP (R02017, EC 1.17.4.1). Catalysed by ribonucleoside-diphosphate reductase alpha chain: nrdA (HPF_04195), nrdZ (HPF_22385); ribonucleoside-diphosphate reductase beta chain: nrdB (HPF_04190).
2. dADP <=> dATP. ATP + dADP <=> ADP + dATP (R01137, EC 2.7.4.6). Catalysed by nucleoside-diphosphate kinase: ndk (HPF_10615).
3. New starting compound: GDP => dGDP. dGDP + Thioredoxin disulfide + H2O <=> GDP + Thioredoxin (R02019, EC 1.17.4.1). Catalysed by ribonucleoside-diphosphate reductase alpha chain: nrdA, nrdZ; ribonucleoside-diphosphate reductase beta chain: nrdB.
4. dGDP <=> dGTP. ATP + dGDP <=> ADP + dGTP (R01857, EC 2.7.4.6). Catalysed by nucleoside-diphosphate kinase: ndk.
5. New starting compound: CDP => dCDP. dCDP + Thioredoxin disulfide + H2O <=> Thioredoxin + CDP (R02024, EC 1.17.4.1). Catalysed by ribonucleoside-diphosphate reductase alpha chain: nrdA, nrdZ; ribonucleoside-diphosphate reductase beta chain: nrdB.
6. dCDP <=> dCTP. ATP + dCDP <=> ADP + dCTP (R02326, EC 2.7.4.6). Catalysed by nucleoside-diphosphate kinase: ndk.
7. New starting compound: UDP <=> dUDP. dUDP + Thioredoxin disulfide + H2O <=> Thioredoxin + UDP (R02018, EC 1.17.4.1). Catalysed by ribonucleoside-diphosphate reductase alpha chain: nrdA, nrdZ; ribonucleoside-diphosphate reductase beta chain: nrdB.
8. dUDP <=> dUTP. ATP + dUDP <=> ADP + dUTP (R02331, EC 2.7.4.6). Catalysed by nucleoside-diphosphate kinase: ndk.

Pyrimidine deoxyribonucleotide biosynthesis, UDP => dTTP (module M00938, complete in this genome):
1. UDP <=> dUDP. Reaction R02018 (nrdA, nrdZ, nrdB), as in step 7 of module M00053.
2. dUDP <=> dUTP. Reaction R02331 (ndk), as in step 8 of module M00053.
3. dUTP => dUMP. dUTP + H2O <=> dUMP + Diphosphate (R02100, EC 3.6.1.23). Catalysed by dUTP diphosphatase: dut (HPF_09415).
4. dUMP => dTMP. dUMP + 5,10-Methylenetetrahydrofolate <=> Dihydrofolate + dTMP (R02101, EC 2.1.1.45). Catalysed by thymidylate synthase: thyA (HPF_17095).
5. dTMP => dTDP. ATP + dTMP <=> ADP + dTDP (R02094, EC 2.7.4.9). Catalysed by dTMP kinase: tmk (HPF_11895).
6. dTDP <=> dTTP. ATP + dTDP <=> ADP + dTTP (R02093, EC 2.7.4.6). Catalysed by nucleoside-diphosphate kinase: ndk.

Guanine ribonucleotide biosynthesis, IMP => GDP,GTP (module M00050, complete in this genome):
1. IMP => Xanthosine 5'-phosphate. IMP + NAD+ + H2O <=> Xanthosine 5'-phosphate + NADH + H+ (R01130, EC 1.1.1.205). Catalysed by IMP dehydrogenase: guaB (HPF_11220).
2. Xanthosine 5'-phosphate => GMP. ATP + Xanthosine 5'-phosphate + Ammonia <=> AMP + Diphosphate + GMP (R01230, EC 6.3.5.2). Catalysed by GMP synthase (glutamine-hydrolysing): guaA1 (HPF_00995), guaA2 (HPF_03845), guaA3 (HPF_11225). Alternatively: ATP + Xanthosine 5'-phosphate + L-Glutamine + H2O <=> AMP + Diphosphate + GMP + L-Glutamate (R01231, EC 6.3.5.2). Catalysed by GMP synthase (glutamine-hydrolysing): guaA1, guaA2, guaA3.
3. GMP <=> GDP. ATP + GMP <=> ADP + GDP (R00332, EC 2.7.4.8). Catalysed by guanylate kinase: gmk (HPF_05015).
4. GDP <=> GTP. ATP + GDP <=> ADP + GTP (R00330, EC 2.7.4.6). Catalysed by nucleoside-diphosphate kinase: ndk.

Pyrimidine ribonucleotide biosynthesis, UMP => UDP/UTP,CDP/CTP (module M00052, complete in this genome):
1. UMP <=> UDP. ATP + UMP <=> ADP + UDP (R00158, EC 2.7.4.22). Catalysed by uridylate kinase: pyrH (HPF_10380).
2. UDP <=> UTP. ATP + UDP <=> ADP + UTP (R00156, EC 2.7.4.6). Catalysed by nucleoside-diphosphate kinase: ndk.
3. UTP => CTP. ATP + UTP + Ammonia <=> ADP + Orthophosphate + CTP (R00571, EC 6.3.4.2). Catalysed by CTP synthase: pyrG (HPF_17710). Alternatively: ATP + UTP + L-Glutamine + H2O <=> ADP + Orthophosphate + CTP + L-Glutamate (R00573, EC 6.3.4.2). Catalysed by CTP synthase: pyrG.
4. CTP <=> CDP. ATP + CDP <=> ADP + CTP (R00570, EC 2.7.4.6). Catalysed by nucleoside-diphosphate kinase: ndk.

Adenine ribonucleotide degradation, AMP => Urate (module M00958, complete in this genome):
1. AMP => IMP. Reaction R00181. No gene is listed for this step.
2. IMP => Inosine. IMP + H2O <=> Inosine + Orthophosphate (R01126, EC 3.1.3.5). Catalysed by 5'-nucleotidase: HPF_20110; 5'/3'-nucleotidase: surE (HPF_09760).
3. From the substrate of step 1: AMP => Adenosine. AMP + H2O <=> Adenosine + Orthophosphate (R00183, EC 3.1.3.5). Catalysed by 5'-nucleotidase: HPF_20110; 5'/3'-nucleotidase: surE.
4. Adenosine => Inosine. Adenosine + H2O <=> Inosine + Ammonia (R01560, EC 3.5.4.4). Catalysed by purine-nucleoside/S-methyl-5'-thioadenosine phosphorylase / adenosine deaminase: yfiH (HPF_14800).
5. Inosine <=> Hypoxanthine. Inosine + Orthophosphate <=> Hypoxanthine + alpha-D-Ribose 1-phosphate (R01863, EC 2.4.2.1). Catalysed by purine-nucleoside/S-methyl-5'-thioadenosine phosphorylase / adenosine deaminase: yfiH; purine/pyrimidine-nucleoside phosphorylase: HPF_07290.
6. Hypoxanthine => Xanthine. Hypoxanthine + NAD+ + H2O <=> Xanthine + NADH + H+ (R01768, EC 1.17.1.4). Catalysed by xanthine dehydrogenase small subunit: kdhB (HPF_05865); xanthine dehydrogenase large subunit: xdhA (HPF_05860).
7. Xanthine => Urate. Xanthine + NAD+ + H2O <=> Urate + NADH + H+ (R02103, EC 1.17.1.4). Catalysed by xanthine dehydrogenase small subunit: kdhB; xanthine dehydrogenase large subunit: xdhA.

Adenine ribonucleotide biosynthesis, IMP => ADP,ATP (module M00049, complete in this genome):
1. IMP => N6-(1,2-Dicarboxyethyl)-AMP. GTP + IMP + L-Aspartate <=> GDP + Orthophosphate + N6-(1,2-Dicarboxyethyl)-AMP (R01135, EC 6.3.4.4). Catalysed by adenylosuccinate synthase: purA (HPF_10685).
2. N6-(1,2-Dicarboxyethyl)-AMP => AMP. N6-(1,2-Dicarboxyethyl)-AMP <=> Fumarate + AMP (R01083, EC 4.3.2.2). Catalysed by adenylosuccinate lyase: purB (HPF_22760).
3. AMP <=> ADP. ATP + AMP <=> 2 ADP (R00127, EC 2.7.4.3). Catalysed by adenylate kinase: adk (HPF_13510).
4. ADP <=> ATP. ATP + NDP <=> ADP + Nucleoside triphosphate (R00331, EC 2.7.4.6). Catalysed by nucleoside-diphosphate kinase: ndk.

Guanine ribonucleotide degradation, GMP => Urate (module M00959, complete in this genome):
1. GMP => Guanosine. GMP + H2O <=> Guanosine + Orthophosphate (R01227, EC 3.1.3.5). Catalysed by 5'-nucleotidase: HPF_20110; 5'/3'-nucleotidase: surE.
2. Guanosine <=> Guanine. Guanosine + Orthophosphate <=> Guanine + alpha-D-Ribose 1-phosphate (R02147, EC 2.4.2.1). Catalysed by purine-nucleoside/S-methyl-5'-thioadenosine phosphorylase / adenosine deaminase: yfiH; purine/pyrimidine-nucleoside phosphorylase: HPF_07290.
3. Guanine => Xanthine. Guanine + H2O <=> Xanthine + Ammonia (R01676, EC 3.5.4.3). Catalysed by guanine deaminase: guaD (HPF_05915).
4. Xanthine => Urate. Reaction R02103 (kdhB, xdhA), as in step 7 of module M00958.

Further reactions:
  AMP => Adenine. AMP + H2O <=> Adenine + D-Ribose 5-phosphate (R00182, EC 3.2.2.4). Catalysed by AMP nucleosidase: amn (HPF_03310).
  Adenine <=> AMP. AMP + Diphosphate <=> Adenine + 5-Phospho-alpha-D-ribose 1-diphosphate (R00190, EC 2.4.2.7). Catalysed by adenine phosphoribosyltransferase: apt (HPF_23155).
  Adenine => Hypoxanthine. Adenine + H2O <=> Hypoxanthine + Ammonia (R01244, EC 3.5.4.2). Catalysed by adenine deaminase: HPF_05900.
  GMP => IMP. IMP + Ammonia + NADP+ <=> GMP + NADPH + H+ (R01134, EC 1.7.1.7). Catalysed by GMP reductase: guaC (HPF_09270).
  dGTP => Deoxyguanosine. dGTP + H2O <=> Deoxyguanosine + Triphosphate (R01856, EC 3.1.5.1). Catalysed by dGTPase: dgt (HPF_19785).
  dGMP => Deoxyguanosine. dGMP + H2O <=> Deoxyguanosine + Orthophosphate (R01968, EC 3.1.3.5). Catalysed by 5'-nucleotidase: HPF_20110; 5'/3'-nucleotidase: surE.
  dGMP <=> dGDP. ATP + dGMP <=> ADP + dGDP (R02090, EC 2.7.4.8). Catalysed by guanylate kinase: gmk.
  Cytosine => Uracil. Cytosine + H2O <=> Uracil + Ammonia (R00974, EC 3.5.4.1). Catalysed by cytosine/creatinine deaminase: codA2 (HPF_05755).
  Uracil => UMP. UMP + Diphosphate <=> Uracil + 5-Phospho-alpha-D-ribose 1-diphosphate (R00966, EC 2.4.2.9). Catalysed by uracil phosphoribosyltransferase: upp1 (HPF_05740), upp2 (HPF_06810); pyrimidine operon attenuation protein / uracil phosphoribosyltransferase: pyrR (HPF_04525).
  UMP => Uridine. UMP + H2O <=> Uridine + Orthophosphate (R00963, EC 3.1.3.5). Catalysed by 5'-nucleotidase: HPF_20110; 5'/3'-nucleotidase: surE.
  Uridine <=> Uracil. Uridine + Orthophosphate <=> Uracil + alpha-D-Ribose 1-phosphate (R01876, EC 2.4.2.2). Catalysed by purine/pyrimidine-nucleoside phosphorylase: HPF_07290.
  CMP => Cytidine. CMP + H2O <=> Cytidine + Orthophosphate (R00511, EC 3.1.3.5). Catalysed by 5'-nucleotidase: HPF_20110; 5'/3'-nucleotidase: surE.
  Cytidine <=> Cytosine. Cytidine + Orthophosphate <=> Cytosine + alpha-D-Ribose 1-phosphate (R02296, EC 2.4.2.2). Catalysed by purine/pyrimidine-nucleoside phosphorylase: HPF_07290.
  dUMP => dUDP. ATP + dUMP <=> ADP + dUDP (R02098, EC 2.7.4.9). Catalysed by dTMP kinase: tmk.
  dUMP => Deoxyuridine. dUMP + H2O <=> Deoxyuridine + Orthophosphate (R02102, EC 3.1.3.5). Catalysed by 5'-nucleotidase: HPF_20110; 5'/3'-nucleotidase: surE.
  dCMP => Deoxycytidine. dCMP + H2O <=> Deoxycytidine + Orthophosphate (R01664, EC 3.1.3.5). Catalysed by 5'-nucleotidase: HPF_20110; 5'/3'-nucleotidase: surE.
  dCTP => dUTP. dCTP + H2O <=> dUTP + Ammonia (R02325, EC 3.5.4.13). Catalysed by dCTP deaminase: dcd1 (HPF_00255), dcd2 (HPF_05920).
  dTMP => Thymidine. dTMP + H2O <=> Thymidine + Orthophosphate (R01569, EC 3.1.3.5). Catalysed by 5'-nucleotidase: HPF_20110; 5'/3'-nucleotidase: surE.
  Thymidine <=> Thymine. Thymidine + Orthophosphate <=> Thymine + 2-Deoxy-D-ribose 1-phosphate (R01570, EC 2.4.2.2, 2.4.2.4). Catalysed by thymidine phosphorylase: pdp (HPF_14815); purine/pyrimidine-nucleoside phosphorylase: HPF_07290.
  dTTP => dTMP. dTTP + H2O <=> dTMP + Diphosphate (R11323, EC 3.6.1.-). Catalysed by nucleoside triphosphate pyrophosphatase: yhdE (HPF_13405).
  Adenosine <=> AMP. ATP + Adenosine <=> ADP + AMP (R00185, EC 2.7.1.20). Catalysed by adenosine kinase: adoK (HPF_04180).
  Adenosine <=> Adenine. Adenosine + Orthophosphate <=> Adenine + alpha-D-Ribose 1-phosphate (R01561, EC 2.4.2.1). Catalysed by purine-nucleoside/S-methyl-5'-thioadenosine phosphorylase / adenosine deaminase: yfiH; purine/pyrimidine-nucleoside phosphorylase: HPF_07290.
  Xanthosine 5'-phosphate => Xanthosine. Xanthosine 5'-phosphate + H2O <=> Xanthosine + Orthophosphate (R02719, EC 3.1.3.5). Catalysed by 5'-nucleotidase: HPF_20110; 5'/3'-nucleotidase: surE.
  Xanthosine <=> Xanthine. Xanthosine + Orthophosphate <=> Xanthine + alpha-D-Ribose 1-phosphate (R02297, EC 2.4.2.1). Catalysed by purine/pyrimidine-nucleoside phosphorylase: HPF_07290.
  ATP => dATP. ATP + Formate <=> dATP + CO2 + H2O (R11634, EC 1.1.98.6). Catalysed by ribonucleoside-triphosphate reductase (formate): nrdD (HPF_22455).
  GTP => dGTP. GTP + Formate <=> dGTP + CO2 + H2O (R11633, EC 1.1.98.6). Catalysed by ribonucleoside-triphosphate reductase (formate): nrdD.
  UTP => UMP. UTP + H2O <=> UMP + Diphosphate (R00662, EC 3.6.1.-). Catalysed by nucleoside triphosphate pyrophosphatase: yhdE.
  UTP => dUTP. UTP + Formate <=> dUTP + CO2 + H2O (R11635, EC 1.1.98.6). Catalysed by ribonucleoside-triphosphate reductase (formate): nrdD.
  CTP => CMP. CTP + H2O <=> CMP + Diphosphate (R00515, EC 3.6.1.-). Catalysed by nucleoside triphosphate pyrophosphatase: yhdE.
  CTP => dCTP. CTP + Formate <=> dCTP + CO2 + H2O (R11636, EC 1.1.98.6). Catalysed by ribonucleoside-triphosphate reductase (formate): nrdD.
  XTP => Xanthosine 5'-phosphate. XTP + H2O <=> Xanthosine 5'-phosphate + Diphosphate (R02720, EC 3.6.1.66). Catalysed by XTP/dITP diphosphohydrolase: rdgB (HPF_05040).
  dIDP <=> dITP. ATP + dIDP <=> ADP + dITP (R03530, EC 2.7.4.6). Catalysed by nucleoside-diphosphate kinase: ndk.
  dITP => 2'-Deoxyinosine 5'-phosphate. dITP + H2O <=> 2'-Deoxyinosine 5'-phosphate + Diphosphate (R03531, EC 3.6.1.66). Catalysed by XTP/dITP diphosphohydrolase: rdgB.
  2'-Deoxyinosine 5'-phosphate => Deoxyinosine. 2'-Deoxyinosine 5'-phosphate + H2O <=> Deoxyinosine + Orthophosphate (R12958, EC 3.1.3.5). Catalysed by 5'-nucleotidase: HPF_20110; 5'/3'-nucleotidase: surE.
  IDP <=> ITP. ATP + IDP <=> ADP + ITP (R00722, EC 2.7.4.6). Catalysed by nucleoside-diphosphate kinase: ndk.
  dAMP <=> dADP. ATP + dAMP <=> ADP + dADP (R01547, EC 2.7.4.3). Catalysed by adenylate kinase: adk.
  dAMP => Deoxyadenosine. dAMP + H2O <=> Deoxyadenosine + Orthophosphate (R02088, EC 3.1.3.5). Catalysed by 5'-nucleotidase: HPF_20110; 5'/3'-nucleotidase: surE.

Modules complete in this genome:
  Adenine ribonucleotide biosynthesis, IMP => ADP,ATP (M00049)
  Guanine ribonucleotide biosynthesis, IMP => GDP,GTP (M00050)
  Pyrimidine ribonucleotide biosynthesis, UMP => UDP/UTP,CDP/CTP (M00052)
  Deoxyribonucleotide biosynthesis, ADP/GDP/CDP/UDP => dATP/dGTP/dCTP/dUTP (M00053)
  Pyrimidine deoxyribonucleotide biosynthesis, UDP => dTTP (M00938)
  Guanine ribonucleotide degradation, GMP => Urate (M00959)
  Adenine ribonucleotide degradation, AMP => Urate (M00958)
